Tepidimicrobiaceae_MAG_07_testmultiplegenomes (TheMEMOLab/SalmonMicrobialGenomeAtlas_SMGA): Citric acid cycle
Organism: an organism or community that the file does not name
6 reactions and 11 genes.

- Fumarate + Menaquinol 8 -> Menaquinone 8 + Succinate in the cytosol. fumarate reductase, no gene assigned.
- 2-Demethylmenaquinol 8 + Fumarate -> 2-Demethylmenaquinone 8 + Succinate in the cytosol. fumarate reductase (EC 1.3.99.1), no gene assigned.
- Fumarate + Ubiquinol-8 -> Ubiquinone-8 + Succinate in the cytosol. fumarate reductase, no gene assigned.
- CO2 + Reduced ferredoxin + Succinyl-CoA <-> 2-Oxoglutarate + CoA + Oxidized ferredoxin + H+ in the cytosol. 2-oxoglutarate synthase (rev), encoded by (Tepidimicrobiaceae_MAG_07__testmultiplegenomes.RAST.CDS.2157 or Tepidimicrobiaceae_MAG_07__testmultiplegenomes.RAST.CDS.3403 or Tepidimicrobiaceae_MAG_07__testmultiplegenomes.RAST.CDS.2189) or (Tepidimicrobiaceae_MAG_07__testmultiplegenomes.RAST.CDS.2157 or Tepidimicrobiaceae_MAG_07__testmultiplegenomes.RAST.CDS.3405 or Tepidimicrobiaceae_MAG_07__testmultiplegenomes.RAST.CDS.2187) or (Tepidimicrobiaceae_MAG_07__testmultiplegenomes.RAST.CDS.3406 or Tepidimicrobiaceae_MAG_07__testmultiplegenomes.RAST.CDS.2186) or (Tepidimicrobiaceae_MAG_07__testmultiplegenomes.RAST.CDS.3404 or Tepidimicrobiaceae_MAG_07__testmultiplegenomes.RAST.CDS.2188).
- ATP + Bicarbonate + Pyruvate -> ADP + H+ + Oxaloacetate + phosphate in the cytosol. pyruvate carboxylase (EC 6.4.1.1), encoded by Tepidimicrobiaceae_MAG_07__testmultiplegenomes.RAST.CDS.3407.
- ATP + Oxaloacetate <-> ADP + CO2 + Phosphoenolpyruvate in the cytosol. phosphoenolpyruvate carboxykinase, encoded by Tepidimicrobiaceae_MAG_07__testmultiplegenomes.RAST.CDS.3750.

Genes: Tepidimicrobiaceae_MAG_07__testmultiplegenomes.RAST.CDS.2157, Tepidimicrobiaceae_MAG_07__testmultiplegenomes.RAST.CDS.3403, Tepidimicrobiaceae_MAG_07__testmultiplegenomes.RAST.CDS.2189, Tepidimicrobiaceae_MAG_07__testmultiplegenomes.RAST.CDS.3405, Tepidimicrobiaceae_MAG_07__testmultiplegenomes.RAST.CDS.2187, Tepidimicrobiaceae_MAG_07__testmultiplegenomes.RAST.CDS.3406, Tepidimicrobiaceae_MAG_07__testmultiplegenomes.RAST.CDS.2186, Tepidimicrobiaceae_MAG_07__testmultiplegenomes.RAST.CDS.3404, Tepidimicrobiaceae_MAG_07__testmultiplegenomes.RAST.CDS.2188, Tepidimicrobiaceae_MAG_07__testmultiplegenomes.RAST.CDS.3407, Tepidimicrobiaceae_MAG_07__testmultiplegenomes.RAST.CDS.3750